A KEGG organism pathway
Organism: Salinarchaeum sp. IM2453 (Prokaryotes > Archaea > Methanobacteriota > Salinarchaeum)
Genes are placed on KEGG's reference pathway by orthology. The organism may not use every step.

[Reaction sequence 1]
Step 1: GTP => (8S)-3',8-Cyclo-7,8-dihydroguanosine 5'-triphosphate. GTP + S-Adenosyl-L-methionine + Reduced acceptor <=> (8S)-3',8-Cyclo-7,8-dihydroguanosine 5'-triphosphate + 5'-Deoxyadenosine + L-Methionine + Acceptor (R09394, EC 4.1.99.22). Catalysed by GTP 3',8-cyclase: moaA (K0C01_08245).
Step 2: (8S)-3',8-Cyclo-7,8-dihydroguanosine 5'-triphosphate => Precursor Z. (8S)-3',8-Cyclo-7,8-dihydroguanosine 5'-triphosphate + H2O <=> Precursor Z + Diphosphate (R11372, EC 4.6.1.17). Catalysed by cyclic pyranopterin monophosphate synthase: moaC (K0C01_09095).
Step 3: Precursor Z => Molybdopterin. Precursor Z + 2 Thiocarboxy-[sulfur-carrier protein] <=> Molybdopterin + 2 Sulfur-carrier protein (R09395, EC 2.8.1.12). Catalysed by molybdopterin synthase catalytic subunit: K0C01_03720.
Step 4: Molybdopterin => Adenylated molybdopterin. ATP + Molybdopterin <=> Diphosphate + Adenylated molybdopterin (R09726, EC 2.7.7.75). Catalysed by molybdopterin adenylyltransferase: K0C01_10785.
Step 5: Adenylated molybdopterin => Molybdoenzyme molybdenum cofactor. Adenylated molybdopterin + Molybdate <=> Molybdoenzyme molybdenum cofactor + AMP + H2O (R09735, EC 2.10.1.1). Catalysed by molybdopterin molybdotransferase: K0C01_07755, K0C01_07760.

[Further reactions]
- 7,8-Dihydroneopterin 3'-triphosphate => 7,8-Dihydroneopterin. 7,8-Dihydroneopterin 3'-triphosphate + 3 H2O <=> 7,8-Dihydroneopterin + 3 Orthophosphate (R04620, EC 3.1.3.1). Catalysed by alkaline phosphatase: K0C01_10700.
- 7,8-Dihydroneopterin => 6-(Hydroxymethyl)-7,8-dihydropterin. 7,8-Dihydroneopterin <=> Glycolaldehyde + 6-(Hydroxymethyl)-7,8-dihydropterin (R03504, EC 4.1.2.25). Catalysed by dihydroneopterin aldolase: K0C01_00345.
- 6-(Hydroxymethyl)-7,8-dihydropterin => 6-Hydroxymethyl-7,8-dihydropterin diphosphate. ATP + 6-(Hydroxymethyl)-7,8-dihydropterin <=> AMP + 6-Hydroxymethyl-7,8-dihydropterin diphosphate (R03503, EC 2.7.6.3). Catalysed by 2-amino-4-hydroxy-6-hydroxymethyldihydropteridine diphosphokinase: K0C01_10100.
- 6-(Hydroxymethyl)-7,8-dihydropterin => Dihydropteroate. 6-(Hydroxymethyl)-7,8-dihydropterin + 4-Aminobenzoate <=> Dihydropteroate + H2O (R03066, EC 2.5.1.15). Catalysed by dihydropteroate synthase: K0C01_00200; dihydrofolate synthase / dihydropteroate synthase: folP (K0C01_01735).
- 6-Hydroxymethyl-7,8-dihydropterin diphosphate => Dihydropteroate. 6-Hydroxymethyl-7,8-dihydropterin diphosphate + 4-Aminobenzoate <=> Diphosphate + Dihydropteroate (R03067, EC 2.5.1.15). Catalysed by dihydropteroate synthase: K0C01_00200; dihydrofolate synthase / dihydropteroate synthase: folP.
- Dihydropteroate => Dihydrofolate. ATP + Dihydropteroate + L-Glutamate <=> ADP + Orthophosphate + Dihydrofolate (R02237, EC 6.3.2.12). Catalysed by dihydrofolate synthase / dihydropteroate synthase: folP.
- Dihydrofolate <=> Tetrahydrofolate. Tetrahydrofolate + NAD+ <=> Dihydrofolate + NADH + H+ (R00936, EC 1.5.1.3). Catalysed by dihydrofolate reductase: K0C01_00190, K0C01_06880.
- Dihydrofolate <=> Tetrahydrofolate. Tetrahydrofolate + NADP+ <=> Dihydrofolate + NADPH + H+ (R00939, EC 1.5.1.3). Catalysed by dihydrofolate reductase: K0C01_00190, K0C01_06880.
- 7,8-Dihydroneopterin 3'-triphosphate => 6-Carboxy-5,6,7,8-tetrahydropterin. 7,8-Dihydroneopterin 3'-triphosphate + H2O <=> 6-Carboxy-5,6,7,8-tetrahydropterin + Acetaldehyde + Triphosphate (R09959, EC 4.1.2.50). Catalysed by 6-pyruvoyltetrahydropterin/6-carboxytetrahydropterin synthase: K0C01_08030, K0C01_11295.
- 6-Carboxy-5,6,7,8-tetrahydropterin => 7-Carboxy-7-carbaguanine. 6-Carboxy-5,6,7,8-tetrahydropterin <=> 7-Carboxy-7-carbaguanine + Ammonia (R10002, EC 4.3.99.3). Catalysed by 7-carboxy-7-deazaguanine synthase: K0C01_08035.
- 7-Carboxy-7-carbaguanine => 7-Cyano-7-carbaguanine. 2 ATP + Ammonia + 7-Carboxy-7-carbaguanine <=> 2 AMP + 2 Diphosphate + 7-Cyano-7-carbaguanine (R09978, EC 6.3.4.20). Catalysed by 7-cyano-7-deazaguanine synthase: K0C01_08040.
- 7,8-Dihydroneopterin 3'-triphosphate => 6-Pyruvoyltetrahydropterin. 7,8-Dihydroneopterin 3'-triphosphate <=> 6-Pyruvoyltetrahydropterin + Triphosphate (R04286, EC 4.2.3.12). Catalysed by 6-pyruvoyltetrahydropterin/6-carboxytetrahydropterin synthase: K0C01_08030, K0C01_11295.
- GTP => 7,8-Dihydroneopterin 2',3'-cyclic phosphate. GTP + H2O <=> 7,8-Dihydroneopterin 2',3'-cyclic phosphate + Formate + Diphosphate (R10348, EC 3.5.4.39). Catalysed by GTP cyclohydrolase IV: mptA (K0C01_04145).
- Dihydrofolate <=> Folate. Dihydrofolate + NAD+ <=> Folate + NADH + H+ (R02235, EC 1.5.1.3). Catalysed by dihydrofolate reductase: K0C01_00190, K0C01_06880.
- Folate => Tetrahydrofolate. Tetrahydrofolate + 2 NAD+ <=> Folate + 2 NADH + 2 H+ (R00937, EC 1.5.1.3). Catalysed by dihydrofolate reductase: K0C01_00190, K0C01_06880.
- Folate => Tetrahydrofolate. Tetrahydrofolate + 2 NADP+ <=> Folate + 2 NADPH + 2 H+ (R00940, EC 1.5.1.3). Catalysed by dihydrofolate reductase: K0C01_00190, K0C01_06880.
- Dihydrofolate <=> Folate. Dihydrofolate + NADP+ <=> Folate + NADPH + H+ (R02236, EC 1.5.1.3). Catalysed by dihydrofolate reductase: K0C01_00190, K0C01_06880.
- 4a-Hydroxytetrahydrobiopterin => Dihydrobiopterin. 4a-Hydroxytetrahydrobiopterin <=> Dihydrobiopterin + H2O (R04734, EC 4.2.1.96). Catalysed by 4a-hydroxytetrahydrobiopterin dehydratase: K0C01_11210.
- 7,8-Dihydrobiopterin => Tetrahydrobiopterin. Tetrahydrobiopterin + NADP+ <=> 7,8-Dihydrobiopterin + NADPH + H+ (R11765, EC 1.5.1.3). Catalysed by dihydrofolate reductase: K0C01_00190, K0C01_06880.
- Molybdoenzyme molybdenum cofactor => Guanylyl molybdenum cofactor. Molybdoenzyme molybdenum cofactor + GTP <=> Guanylyl molybdenum cofactor + Diphosphate (R11581, EC 2.7.7.77). Catalysed by molybdenum cofactor guanylyltransferase: K0C01_09085.
- 5-Phospho-alpha-D-ribose 1-diphosphate + 4-Hydroxybenzoate => 4-(beta-D-Ribofuranosyl)phenol 5'-phosphate. 5-Phospho-alpha-D-ribose 1-diphosphate + 4-Hydroxybenzoate <=> 4-(beta-D-Ribofuranosyl)phenol 5'-phosphate + CO2 + Diphosphate (R11102, EC 2.4.2.54). Catalysed by beta-ribofuranosylaminobenzene 5'-phosphate synthase: K0C01_00545.

This pathway is Folate biosynthesis - Salinarchaeum sp. IM2453.
KEGG pathway saim00790
Class: Metabolism > Metabolism of cofactors and vitamins

[Modules complete in this genome]
- Molybdenum cofactor biosynthesis, GTP => molybdenum cofactor (M00880)
